One subsystem of Path2Models BMID000000140977, a genome-scale metabolic model of Mycobacterium avium (strain 104): 27 reactions and 32 genes.
The model assigns no subsystems; reactions are grouped by the KEGG pathway of their KEGG reaction, so a group may be only a fragment of its pathway. Arrows are two-way because the pipeline did not curate directions.

1. alpha-D-Glucose 6-phosphate ketol-isomerase, EC 5.3.1.9
   beta-D-fructofuranose 6-phosphate(2-) <-> alpha-D-glucose 6-phosphate(2-)  (intracellular)
   Genes: MAV_1068 or MetaCyc_GH3Y_1068_MONOMER
   KEGG R02740

2. ATP:alpha-D-glucose 6-phosphotransferase, EC 2.7.1.1, 2.7.1.2
   H(+) + alpha-D-glucose 6-phosphate(2-) + ADP <-> ATP + alpha-D-glucose  (intracellular)
   Genes: MAV_4510 or MAV_3594
   KEGG R01786

3. sucrose alpha-glucohydrolase, EC 3.2.1.20, 3.2.1.21, 3.2.1.22, 3.2.1.26, 3.2.1.48
   sucrose + H2O <-> beta-D-fructofuranose + alpha-D-glucose  (intracellular)
   Genes: MAV_1700
   KEGG R00802, R06088

4. D-Glucoside glucohydrolase, EC 3.2.1.21
   H2O + D-glucoside <-> a primary alcohol + alpha-D-glucose  (intracellular)
   Genes: MAV_4994
   KEGG R03527

5. maltose glucohydrolase, EC 3.2.1.20
   maltose + H2O <-> 2 alpha-D-glucose  (intracellular)
   Genes: MAV_1700 or MAV_2934
   KEGG R00028, R06084

6. alpha-D-Glucose 6-phosphate phosphohydrolase, EC 3.1.3.9
   H2O + alpha-D-glucose 6-phosphate(2-) <-> phosphate + alpha-D-glucose  (intracellular)
   Genes: MAV_3594 or MAV_4510
   KEGG R01788

7. ATP:D-fructose 6-phosphotransferase, EC 2.7.1.1, 2.7.1.4
   H(+) + ADP + beta-D-fructofuranose 6-phosphate(2-) <-> beta-D-fructofuranose + ATP  (intracellular)
   Genes: MAV_1051
   KEGG R00760, R00867

8. UDPglucose:D-glucose-6-phosphate 1-alpha-D-glucosyltransferase, EC 2.4.1.15
   H(+) + UDP + alpha,alpha-trehalose 6-phosphate(2-) <-> alpha-D-glucose 6-phosphate(2-) + UDP-D-glucose(2-)  (intracellular)
   Genes: MAV_0666 or MetaCyc_GH3Y_666_MONOMER
   KEGG R02737, R06226

9. alpha-D-Glucose 1-phosphate 1,6-phosphomutase, EC 5.4.2.10, 5.4.2.2, 5.4.2.5, 5.4.2.6, 5.4.2.8
   alpha-D-glucose 6-phosphate(2-) <-> alpha-D-glucose 1-phosphate(2-)  (intracellular)
   Genes: MetaCyc_GH3Y_4285_MONOMER
   KEGG R00959

10. UTP:alpha-D-glucose-1-phosphate uridylyltransferase, EC 2.7.7.9
   H(+) + diphosphate(3-) + UDP-D-glucose(2-) <-> H(+) + UTP (3-) + alpha-D-glucose 1-phosphate(2-)  (intracellular)
   Genes: MAV_1102
   KEGG R00289

11. ATP:alpha-D-glucose-1-phosphate adenylyltransferase, EC 2.7.7.27
   H(+) + ATP + alpha-D-glucose 1-phosphate(2-) <-> diphosphate(3-) + ADP-D-glucose  (intracellular)
   Genes: MAV_1358 or MetaCyc_GH3Y_1358_MONOMER
   KEGG R00948

12. ADP-glucose:1,4-alpha-D-glucan 4-alpha-D-glucosyltransferase, EC 2.4.1.21
   linear maltodextrin + ADP <-> ADP-D-glucose + linear maltodextrin  (intracellular)
   Genes: MAV_1357
   KEGG R02421, R06049

13. UDP-glucose:glycogen 4-alpha-D-glucosyltransferase, EC 2.4.1.11
   UDP + linear maltodextrin <-> UDP-D-glucose(2-) + linear maltodextrin  (intracellular)
   Genes: MAV_3879
   KEGG R00292, R06051

14. 1,4-alpha-D-Glucan:1,4-alpha-D-glucan 6-alpha-D-(1,4-alpha-D-glucano)-transferase, EC 2.4.1.18
   linear maltodextrin <-> starch  (intracellular)
   Genes: MAV_3878
   KEGG R02110, R06186

15. 1,4-alpha-D-Glucan glucanohydrolase, EC 3.2.1.1
   starch <-> starch + H2O  (intracellular)
   Genes: MAV_5186
   KEGG R02108, R06209

16. 1,4-alpha-D-Glucan:orthophosphate alpha-D-glucosyltransferase, EC 2.4.1.1
   linear maltodextrin + alpha-D-glucose 1-phosphate(2-) <-> starch + phosphate  (intracellular)
   Genes: MAV_1549
   KEGG R02111, R06185

17. R09995
   alpha,alpha-trehalose <-> starch  (intracellular)
   Genes: MAV_3210 or MAV_3211 or MAV_3212 or MAV_4100
   KEGG R09995

18. 1,4-alpha-D-Glucan:1,4-alpha-D-glucan 4-alpha-D-glycosyltransferase, EC 2.4.1.25
   maltose <-> D-glucopyranose + linear maltodextrin  (intracellular)
   Genes: MAV_2934 or MAV_1700
   KEGG R05196, R06069

19. alpha-maltose 1-phosphate:(1->4)-alpha-D-glucan 4-alpha-D-maltosyltransferase, EC 2.4.99.16
   linear maltodextrin + phosphate <-> alpha-maltose 1-phosphate + linear maltodextrin  (intracellular)
   Genes: MAV_1547
   KEGG R09994

20. ATP:alpha-maltose 1-phosphotransferase, EC 2.7.1.175
   H(+) + alpha-maltose 1-phosphate + ADP <-> maltose + ATP  (intracellular)
   Genes: MAV_5185
   KEGG R09945

21. Maltose alpha-D-glucosylmutase, EC 5.4.99.16, 5.4.99.6
   alpha,alpha-trehalose <-> maltose  (intracellular)
   Genes: MAV_5186
   KEGG R01557, R06218

22. UDP-glucose:NAD+ 6-oxidoreductase, EC 1.1.1.22
   H2O + UDP-D-glucose(2-) + 2 NAD(+) <-> 3 H(+) + 2 NADH(2-) + UDP-alpha-D-glucuronate(3-)  (intracellular)
   Genes: MAV_4092 or MAV_4823 or MetaCyc_GH3Y_4092_MONOMER or MetaCyc_GH3Y_4823_MONOMER
   KEGG R00286

23. UDP-D-glucuronate carboxy-lyase (UDP-D-xylose-forming), EC 4.1.1.35
   H(+) + UDP-alpha-D-glucuronate(3-) <-> CO(2) + UDP-alpha-D-xylose  (intracellular)
   Genes: MetaCyc_GH3Y_4084_MONOMER
   KEGG R01384

24. Trehalose-6-phosphate phosphohydrolase, EC 3.1.3.12
   H2O + alpha,alpha-trehalose 6-phosphate(2-) <-> alpha,alpha-trehalose + phosphate  (intracellular)
   Genes: MAV_4338 or MetaCyc_GH3Y_666_MONOMER
   KEGG R02778, R06228

25. 1,4-beta-D-Glucan glucohydrolase, EC 3.2.1.21
   H2O + Cellulose <-> beta-D-glucose + Cellulose  (intracellular)
   Genes: MAV_4994
   KEGG R02887, R06077

26. cellobiose glucohydrolase, EC 3.2.1.21
   H2O + cellobiose <-> 2 beta-D-glucose  (intracellular)
   Genes: MAV_4994
   KEGG R00026

27. 1,4-(1,3;1,4)-beta-D-Glucan 4-glucanohydrolase, EC 3.2.1.4, 3.2.1.91
   H2O + Cellulose <-> cellobiose + Cellulose  (intracellular)
   Genes: MAV_0326
   KEGG R02886

Subsystem: Starch and sucrose metabolism